Metabolic pathways - Terrisporobacter vanillatitrophus (part 4 of 4)
KEGG pathway tvt01100
Organism: Terrisporobacter vanillatitrophus (Prokaryotes > Bacteria > Clostridia > Terrisporobacter)
Derived from the reference map by orthology, which does not show that the pathway is active here.
Only part of this genome's gene assignments is listed here.

Further reactions
* Uroporphyrinogen I <=> Coproporphyrinogen I. Uroporphyrinogen I <=> Coproporphyrinogen I + 4 CO2 (R04972, EC 4.1.1.37). Catalysed by uroporphyrinogen decarboxylase: hemE_2, hemE_3.
* Hydroxyproline <=> L-1-Pyrroline-3-hydroxy-5-carboxylate. Hydroxyproline + NAD+ <=> L-1-Pyrroline-3-hydroxy-5-carboxylate + NADH + H+ (R03291, EC 1.5.1.2). Catalysed by pyrroline-5-carboxylate reductase: proC_1, proC_2.
* Hydroxyproline <=> L-1-Pyrroline-3-hydroxy-5-carboxylate. Hydroxyproline + NADP+ <=> L-1-Pyrroline-3-hydroxy-5-carboxylate + NADPH + H+ (R03293, EC 1.5.1.2). Catalysed by pyrroline-5-carboxylate reductase: proC_1, proC_2.
* alpha-D-Ribose 1-phosphate <=> D-Ribose 5-phosphate (R01057, EC 5.4.2.2, 5.4.2.7). Catalysed by phosphoglucomutase: pgcA; phosphopentomutase: deoB (TVTCOM_28470).
* UMP <=> UTP. UTP + H2O <=> UMP + Diphosphate (R00662, EC 3.6.1.-). Catalysed by nucleoside triphosphate pyrophosphatase: maf.
* UMP <=> Uridine. UMP + H2O <=> Uridine + Orthophosphate (R00963, EC 3.1.3.5). Catalysed by 5'/3'-nucleotidase: surE.
* UMP <=> Uracil. UMP + Diphosphate <=> Uracil + 5-Phospho-alpha-D-ribose 1-diphosphate (R00966, EC 2.4.2.9). Catalysed by uracil phosphoribosyltransferase: upp (TVTCOM_02370); pyrimidine operon attenuation protein / uracil phosphoribosyltransferase: pyrR (TVTCOM_29230).
* UMP <=> Uridine. UTP + Uridine <=> UDP + UMP (R00967). Catalysed by uridine kinase: udk_1, udk_2.
* UMP <=> Uridine. GTP + Uridine <=> GDP + UMP (R00968, EC 2.7.1.48). Catalysed by uridine kinase: udk_1, udk_2.
* UMP <=> Uridine. ITP + Uridine <=> IDP + UMP (R00970). Catalysed by uridine kinase: udk_1, udk_2.
* UMP <=> Uridine. dGTP + Uridine <=> dGDP + UMP (R01880). Catalysed by uridine kinase: udk_1, udk_2.
* UMP <=> Uridine. dTTP + Uridine <=> dTDP + UMP (R02097). Catalysed by uridine kinase: udk_1, udk_2.
* UMP <=> Uridine. dCTP + Uridine <=> dCDP + UMP (R02327). Catalysed by uridine kinase: udk_1, udk_2.
* UMP <=> Uridine. dUTP + Uridine <=> dUDP + UMP (R02332). Catalysed by uridine kinase: udk_1, udk_2.
* Thiamin diphosphate <=> Thiamin monophosphate. Thiamin diphosphate + H2O <=> Thiamin monophosphate + Orthophosphate (R00615, EC 3.6.1.-). Catalysed by ribosome biogenesis GTPase / thiamine phosphate phosphatase: rsgA.
* 1-Phosphatidyl-D-myo-inositol <=> Inositol 1-phosphate. 1-Phosphatidyl-D-myo-inositol + H2O <=> Inositol 1-phosphate + 1,2-Diacyl-sn-glycerol (R03332, EC 3.1.4.3). Catalysed by phospholipase C: TVTCOM_35770.
* meso-2,6-Diaminoheptanedioate <=> UDP-N-acetylmuramoyl-L-alanyl-gamma-D-glutamyl-meso-2,6-diaminopimelate. ATP + UDP-N-acetylmuramoyl-L-alanyl-D-glutamate + meso-2,6-Diaminoheptanedioate <=> ADP + Orthophosphate + UDP-N-acetylmuramoyl-L-alanyl-gamma-D-glutamyl-meso-2,6-diaminopimelate (R02788, EC 6.3.2.13). Catalysed by UDP-N-acetylmuramoyl-L-alanyl-D-glutamate--2,6-diaminopimelate ligase: murE_1 (TVTCOM_11510), murE_2 (TVTCOM_13830).
* UDP-N-acetylmuramoyl-L-alanyl-gamma-D-glutamyl-meso-2,6-diaminopimelate <=> UDP-N-acetylmuramoyl-L-alanyl-D-glutamyl-6-carboxy-L-lysyl-D-alanyl-D-alanine. ATP + UDP-N-acetylmuramoyl-L-alanyl-gamma-D-glutamyl-meso-2,6-diaminopimelate + D-Alanyl-D-alanine <=> ADP + Orthophosphate + UDP-N-acetylmuramoyl-L-alanyl-D-glutamyl-6-carboxy-L-lysyl-D-alanyl-D-alanine (R04617, EC 6.3.2.10). Catalysed by UDP-N-acetylmuramoyl-tripeptide--D-alanyl-D-alanine ligase: murF (TVTCOM_29660).
* UDP-N-acetylmuramoyl-L-alanyl-D-glutamyl-6-carboxy-L-lysyl-D-alanyl-D-alanine <=> Undecaprenyl-diphospho-N-acetylmuramoyl-L-alanyl-D-glutamyl-meso-2,6-diaminopimeloyl-D-alanyl-D-alanine. UDP-N-acetylmuramoyl-L-alanyl-D-glutamyl-6-carboxy-L-lysyl-D-alanyl-D-alanine + di-trans,poly-cis-Undecaprenyl phosphate <=> UMP + Undecaprenyl-diphospho-N-acetylmuramoyl-L-alanyl-D-glutamyl-meso-2,6-diaminopimeloyl-D-alanyl-D-alanine (R05630, EC 2.7.8.13). Catalysed by phospho-N-acetylmuramoyl-pentapeptide-transferase: mraY (TVTCOM_29650).
* Undecaprenyl-diphospho-N-acetylmuramoyl-L-alanyl-D-glutamyl-meso-2,6-diaminopimeloyl-D-alanyl-D-alanine <=> Undecaprenyl-diphospho-N-acetylmuramoyl-(N-acetylglucosamine)-L-alanyl-D-glutamyl-meso-2,6-diaminopimeloyl-D-alanyl-D-alanine. Undecaprenyl-diphospho-N-acetylmuramoyl-L-alanyl-D-glutamyl-meso-2,6-diaminopimeloyl-D-alanyl-D-alanine + UDP-N-acetyl-alpha-D-glucosamine <=> Undecaprenyl-diphospho-N-acetylmuramoyl-(N-acetylglucosamine)-L-alanyl-D-glutamyl-meso-2,6-diaminopimeloyl-D-alanyl-D-alanine + UDP (R05032, EC 2.4.1.227). Catalysed by UDP-N-acetylglucosamine--N-acetylmuramyl-(pentapeptide) pyrophosphoryl-undecaprenol N-acetylglucosamine transferase: murG (TVTCOM_29620).
* alpha,alpha'-Trehalose 6-phosphate <=> D-Glucose. H2O + alpha,alpha'-Trehalose 6-phosphate <=> D-Glucose + D-Glucose 6-phosphate (R00837, EC 3.2.1.122). Catalysed by maltose-6'-phosphate glucosidase: malH (TVTCOM_17030).
* Cellobiose <=> D-Glucose. Cellobiose + H2O <=> 2 D-Glucose (R00306, EC 3.2.1.21). Catalysed by beta-glucosidase: bglB.
* Cellodextrin <=> Cellobiose. Cellodextrin + (n-2) H2O <=> (n-2) D-Glucose + Cellobiose (R02887, EC 3.2.1.21). Catalysed by beta-glucosidase: bglB.
* beta-D-Glucoside <=> D-Glucose. beta-D-Glucoside + H2O <=> D-Glucose + ROH (R03527, EC 3.2.1.21). Catalysed by beta-glucosidase: bglB.
* Phenylacetyl-CoA <=> Phenylacetic acid. Phenylacetyl-CoA + H2O <=> Phenylacetic acid + CoA (R09840, EC 3.1.2.-). Catalysed by acyl-CoA thioesterase: TVTCOM_32990.
* 3-Hydroxyanthranilate <=> Cinnavalininate. 2 3-Hydroxyanthranilate + 4 Oxygen <=> Cinnavalininate + 2 Superoxide + 2 Hydrogen peroxide + 2 H+ (R02670, EC 1.11.1.21). Catalysed by catalase-peroxidase: katG.
* Nicotinate D-ribonucleotide <=> Nicotinate. Nicotinate D-ribonucleotide + Diphosphate + ADP + Orthophosphate <=> Nicotinate + 5-Phospho-alpha-D-ribose 1-diphosphate + ATP + H2O + H+ (R01724, EC 6.3.4.21). Catalysed by nicotinate phosphoribosyltransferase: pncB (TVTCOM_01790).
* Nicotinate D-ribonucleotide <=> Nicotinate D-ribonucleoside. Nicotinate D-ribonucleotide + H2O <=> Nicotinate D-ribonucleoside + Orthophosphate (R03346, EC 3.1.3.5). Catalysed by 5'/3'-nucleotidase: surE.
* Nicotinate D-ribonucleoside <=> Nicotinate. Nicotinate D-ribonucleoside + Orthophosphate <=> Nicotinate + alpha-D-Ribose 1-phosphate + H+ (R02295, EC 2.4.2.1). Catalysed by purine-nucleoside phosphorylase: punA; purine-nucleoside phosphorylase: deoD.
* NAD+ <=> NADP+. ATP + NAD+ <=> ADP + NADP+ (R00104, EC 2.7.1.23). Catalysed by NAD+ kinase: nadK1_1 (TVTCOM_08700), nadK1_2 (TVTCOM_34100).
* NAD+ <=> Nicotinamide. NAD+ + Histone N6-acetyl-L-lysine + H2O <=> Nicotinamide + Histone-L-lysine + O-Acetyl-ADP-ribose + H+ (R10633, EC 2.3.1.286). Catalysed by NAD-dependent protein deacetylase/lipoamidase: cobB (TVTCOM_27190).
* NAD+ <=> Nicotinamide. NAD+ + Protein N6-acetyl-L-lysine + H2O <=> Nicotinamide + Protein lysine + O-Acetyl-ADP-ribose + H+ (R10634, EC 2.3.1.286). Catalysed by NAD-dependent protein deacetylase/lipoamidase: cobB.
* dGDP <=> dGTP. dGTP + Pyruvate <=> dGDP + Phosphoenolpyruvate (R01858, EC 2.7.1.40). Catalysed by pyruvate kinase: pyk_1, pyk_2.
* dGDP <=> dGMP. ATP + dGMP <=> ADP + dGDP (R02090, EC 2.7.4.8). Catalysed by guanylate kinase: gmk_2.
* dCDP <=> dCMP. ATP + dCMP <=> ADP + dCDP (R01665, EC 2.7.4.25). Catalysed by CMP/dCMP kinase: cmk_1.
* L-Alanine <=> L-Aspartate. L-Aspartate <=> L-Alanine + CO2 (R00397, EC 4.1.1.12). Catalysed by aspartate 4-decarboxylase: asD.
* Formate <=> CO2. Formate + NAD+ <=> H+ + CO2 + NADH (R00519, EC 1.17.1.9). Catalysed by formate dehydrogenase major subunit: napA (TVTCOM_20640).
* Indole <=> L-Tryptophan. L-Serine + Indole <=> L-Tryptophan + H2O (R00674, EC 4.2.1.20). Catalysed by tryptophan synthase beta chain: trpB.
* Pyridoxamine phosphate <=> Pyridoxamine. ATP + Pyridoxamine <=> ADP + Pyridoxamine phosphate (R02493, EC 2.7.1.35). Catalysed by pyridoxine kinase: pdxK.
* O-Phospho-L-serine <=> L-Cysteine. O-Phospho-L-serine + Hydrogen sulfide <=> L-Cysteine + Orthophosphate (R07274, EC 2.5.1.47). Catalysed by cysteine synthase: cysK.
* Thymine <=> Thymidine. Thymidine + Orthophosphate <=> Thymine + 2-Deoxy-D-ribose 1-phosphate (R01570, EC 2.4.2.2). Catalysed by pyrimidine-nucleoside phosphorylase: pdp; purine/pyrimidine-nucleoside phosphorylase: ppnP.
* Thymidine <=> dTMP. ATP + Thymidine <=> ADP + dTMP (R01567, EC 2.7.1.21). Catalysed by thymidine kinase: tdk (TVTCOM_02300).
* dTTP <=> dTMP. dTTP + H2O <=> dTMP + Diphosphate (R11323, EC 3.6.1.-). Catalysed by nucleoside triphosphate pyrophosphatase: maf.
* Thymidine <=> dTMP. dTMP + H2O <=> Thymidine + Orthophosphate (R01569, EC 3.1.3.5). Catalysed by 5'/3'-nucleotidase: surE.
* 7,8-Diaminononanoate <=> 8-Amino-7-(carboxyamino)nonanoate. 7,8-Diaminononanoate + CO2 <=> 8-Amino-7-(carboxyamino)nonanoate (R12933, EC 6.3.3.3). Catalysed by dethiobiotin synthetase: bioD1.
* Biotin <=> Biotinyl-5'-AMP. ATP + Biotin <=> Diphosphate + Biotinyl-5'-AMP (R01074, EC 6.3.4.15). Catalysed by BirA family transcriptional regulator, biotin operon repressor / biotin---[acetyl-CoA-carboxylase] ligase: birA (TVTCOM_38430).
* Biotinyl-5'-AMP <=> Holo-[carboxylase]. Biotinyl-5'-AMP + Apo-[carboxylase] <=> AMP + Holo-[carboxylase] (R05145, EC 6.3.4.15). Catalysed by BirA family transcriptional regulator, biotin operon repressor / biotin---[acetyl-CoA-carboxylase] ligase: birA.
* Maltose <=> D-Glucose. Amylose + n D-Glucose <=> n Maltose (R05196, EC 2.4.1.25). Catalysed by 4-alpha-glucanotransferase: malQ.
* Naringenin <=> Naringenin 7-O-beta-D-glucoside. Naringenin 7-O-beta-D-glucoside + H2O <=> Naringenin + beta-D-Glucose (R13081, EC 3.2.1.21). Catalysed by beta-glucosidase: bglB.
* (S)-4-Hydroxymandelonitrile <=> Dhurrin. Dhurrin + H2O <=> (S)-4-Hydroxymandelonitrile + beta-D-Glucose (R10035, EC 3.2.1.21). Catalysed by beta-glucosidase: bglB.
* Trimethylamine <=> Betaine. Acetyl phosphate + Trimethylamine + Thioredoxin disulfide + H2O <=> Betaine + Orthophosphate + Thioredoxin (R07228, EC 1.21.4.4). Catalysed by glycine/sarcosine/betaine reductase complex component A: grdA_1 (TVTCOM_07730), grdA_2 (TVTCOM_13320); betaine reductase complex component B subunit alpha: grdI (TVTCOM_13260).
* Molybdoenzyme molybdenum cofactor <=> Cytidylyl molybdenum cofactor. Molybdoenzyme molybdenum cofactor + CTP <=> Cytidylyl molybdenum cofactor + Diphosphate (R11582, EC 2.7.7.76). Catalysed by molybdenum cofactor cytidylyltransferase: mobA_2 (TVTCOM_23330).
* 5-Oxoproline <=> L-Glutamate. ATP + 5-Oxoproline + 2 H2O <=> ADP + Orthophosphate + L-Glutamate (R00251, EC 3.5.2.9). Catalysed by 5-oxoprolinase (ATP-hydrolysing) subunit A: pxpA (TVTCOM_29830).
* Propanoate <=> Propanoyl phosphate. ATP + Propanoate <=> ADP + Propanoyl phosphate (R01353, EC 2.7.2.1). Catalysed by acetate kinase: ackA.
* D-Tagatose 6-phosphate <=> D-Tagatose 1,6-bisphosphate. D-Tagatose 6-phosphate + ATP <=> D-Tagatose 1,6-bisphosphate + ADP (R03236, EC 2.7.1.11, 2.7.1.144). Catalysed by 6-phosphofructokinase 1: pfkA; tagatose 6-phosphate kinase: lacC_2 (TVTCOM_31050).
* D-Tagatose 1,6-bisphosphate <=> D-Glyceraldehyde 3-phosphate. D-Tagatose 1,6-bisphosphate <=> Glycerone phosphate + D-Glyceraldehyde 3-phosphate (R01069, EC 4.1.2.40). Catalysed by tagatose 1,6-diphosphate aldolase GatY/KbaY: kbaY (TVTCOM_31070).
* D-Tagatose 6-phosphate <=> D-Tagatose 1,6-bisphosphate. CTP + D-Tagatose 6-phosphate <=> CDP + D-Tagatose 1,6-bisphosphate (R03237, EC 2.7.1.11). Catalysed by 6-phosphofructokinase 1: pfkA.
* D-Tagatose 6-phosphate <=> D-Tagatose 1,6-bisphosphate. UTP + D-Tagatose 6-phosphate <=> UDP + D-Tagatose 1,6-bisphosphate (R03238, EC 2.7.1.11). Catalysed by 6-phosphofructokinase 1: pfkA.
* D-Tagatose 6-phosphate <=> D-Tagatose 1,6-bisphosphate. ITP + D-Tagatose 6-phosphate <=> IDP + D-Tagatose 1,6-bisphosphate (R03239, EC 2.7.1.11). Catalysed by 6-phosphofructokinase 1: pfkA.
* Agmatine <=> N-Carbamoylputrescine. Agmatine + H2O <=> N-Carbamoylputrescine + Ammonia (R01416, EC 3.5.3.12). Catalysed by agmatine deiminase: aguA (TVTCOM_09850).
* 3,4-Dihydroxymandelaldehyde <=> 3,4-Dihydroxyphenylethyleneglycol. 3,4-Dihydroxyphenylethyleneglycol + NAD+ <=> 3,4-Dihydroxymandelaldehyde + NADH + H+ (R04880, EC 1.1.1.1). Catalysed by acetaldehyde dehydrogenase / alcohol dehydrogenase: adhE_1, adhE_2, adhE_3.
* 3'-Phosphoadenylyl sulfate <=> Adenylyl sulfate. 3'-Phosphoadenylyl sulfate + H2O <=> Adenylyl sulfate + Orthophosphate (R00508, EC 3.1.3.7). Catalysed by bifunctional oligoribonuclease and PAP phosphatase NrnA: nrnA (TVTCOM_27090).
* Galactitol <=> Galactitol 1-phosphate. Galactitol + Protein N(pi)-phospho-L-histidine <=> Galactitol 1-phosphate + Protein histidine (R05570, EC 2.7.1.200). Catalysed by galactitol PTS system EIIA component: TVTCOM_31100; galactitol PTS system EIIB component: gatB_2 (TVTCOM_31090); galactitol PTS system EIIC component: gatC_2 (TVTCOM_31080).
* sn-Glycerol 3-phosphate <=> Glycerone phosphate. sn-Glycerol 3-phosphate + NAD+ <=> Glycerone phosphate + NADH + H+ (R00842, EC 1.1.1.94). Catalysed by glycerol-3-phosphate dehydrogenase (NAD(P)+): gpsA (TVTCOM_29440).
* sn-Glycerol 3-phosphate <=> Glycerone phosphate. sn-Glycerol 3-phosphate + NADP+ <=> Glycerone phosphate + NADPH + H+ (R00844, EC 1.1.1.94). Catalysed by glycerol-3-phosphate dehydrogenase (NAD(P)+): gpsA.
* sn-Glycerol 3-phosphate <=> Glycerol. ATP + Glycerol <=> ADP + sn-Glycerol 3-phosphate (R00847, EC 2.7.1.30). Catalysed by glycerol kinase: glpK_1 (TVTCOM_06520), glpK_2 (TVTCOM_26510).
* sn-Glycerol 3-phosphate <=> Glycerone phosphate. sn-Glycerol 3-phosphate + FAD <=> Glycerone phosphate + FADH2 (R00848, EC 1.1.5.3). Catalysed by glycerol-3-phosphate dehydrogenase: lhgD_1 (TVTCOM_04580), lhgD_2 (TVTCOM_08640).
* 1,2-Diacyl-sn-glycerol <=> 3-D-Glucosyl-1,2-diacylglycerol. UDP-glucose + 1,2-Diacyl-sn-glycerol <=> UDP + 3-D-Glucosyl-1,2-diacylglycerol (R02689, EC 2.4.1.315). Catalysed by processive 1,2-diacylglycerol beta-glucosyltransferase: ugtP_1 (TVTCOM_00370), ugtP_3 (TVTCOM_26770).
* 3-D-Glucosyl-1,2-diacylglycerol <=> Diglucosyldiacylglycerol. 3-D-Glucosyl-1,2-diacylglycerol + UDP-glucose <=> Diglucosyldiacylglycerol + UDP (R04377, EC 2.4.1.315). Catalysed by processive 1,2-diacylglycerol beta-glucosyltransferase: ugtP_1, ugtP_3.
* N-Acetyl-D-glucosamine 6-phosphate <=> D-Glucosamine 6-phosphate. N-Acetyl-D-glucosamine 6-phosphate + H2O <=> D-Glucosamine 6-phosphate + Acetate (R02059, EC 3.5.1.25). Catalysed by N-acetylglucosamine-6-phosphate deacetylase: nagA (TVTCOM_12780).
* CDP-diacylglycerol <=> Phosphatidylglycerophosphate. CDP-diacylglycerol + sn-Glycerol 3-phosphate <=> CMP + Phosphatidylglycerophosphate (R01801, EC 2.7.8.5). Catalysed by CDP-diacylglycerol---glycerol-3-phosphate 3-phosphatidyltransferase: pgsA_2 (TVTCOM_26930).
* Cardiolipin <=> Phosphatidylglycerol. 2 Phosphatidylglycerol <=> Cardiolipin + Glycerol (R07390, EC 2.7.8.-). Catalysed by cardiolipin synthase A/B: clsA_1 (TVTCOM_24800), cls (TVTCOM_35100), clsA_2 (TVTCOM_37510).
* D-Glucose 6-phosphate <=> D-Glucose. ATP + D-Glucose <=> ADP + D-Glucose 6-phosphate (R00299, EC 2.7.1.2). Catalysed by glucokinase: glcK.
* D-Glucose 6-phosphate <=> D-Fructose 6-phosphate (R00771, EC 5.3.1.9). Catalysed by glucose-6-phosphate isomerase: pgi.
* Glutathione <=> Cys-Gly. Glutathione + H2O <=> Cys-Gly + L-Glutamate (R00494, EC 3.4.19.13). Catalysed by gamma-glutamyltranspeptidase / glutathione hydrolase: capD (TVTCOM_31650), ywrD (TVTCOM_33500).
* Cys-Gly <=> Glycine + L-Cysteine. Cys-Gly + H2O <=> L-Cysteine + Glycine (R00899, EC 3.4.13.-). Catalysed by dipeptidase D: pepD_1 (TVTCOM_09340), pepD_2 (TVTCOM_36280).
* Glutathione <=> (5-L-Glutamyl)-L-amino acid. Glutathione + L-Amino acid <=> Cys-Gly + (5-L-Glutamyl)-L-amino acid (R01262, EC 2.3.2.2). Catalysed by gamma-glutamyltranspeptidase / glutathione hydrolase: capD, ywrD.
* R-S-Glutathione <=> R-S-Cysteinylglycine. R-S-Glutathione + H2O <=> R-S-Cysteinylglycine + L-Glutamate (R03916, EC 2.3.2.2). Catalysed by gamma-glutamyltranspeptidase / glutathione hydrolase: capD, ywrD.
* R-S-Cysteinylglycine <=> S-Substituted L-cysteine. R-S-Cysteinylglycine + H2O <=> S-Substituted L-cysteine + Glycine (R04951, EC 3.4.13.-). Catalysed by dipeptidase D: pepD_1, pepD_2.
* Glutathione disulfide <=> Glutathione. Hydrogen peroxide + 2 Glutathione <=> Glutathione disulfide + 2 H2O (R00274, EC 1.11.1.9). Catalysed by glutathione peroxidase: gpx1 (TVTCOM_05380).
* Peptide <=> L-Proline. Peptide + H2O <=> L-Proline + Peptide (R00135, EC 3.4.11.5). Catalysed by proline iminopeptidase: pip (TVTCOM_36760).
* 4-Hydroxy-2-oxoglutarate <=> Glyoxylate. 4-Hydroxy-2-oxoglutarate <=> Pyruvate + Glyoxylate (R00470, EC 4.1.3.42). Catalysed by 2-dehydro-3-deoxyphosphogluconate aldolase / (4S)-4-hydroxy-2-oxoglutarate aldolase: kdgA.
* L-Asparagine <=> L-Aspartate. ATP + L-Aspartate + Ammonia <=> AMP + Diphosphate + L-Asparagine (R00483, EC 6.3.1.1). Catalysed by aspartate--ammonia ligase: asnA (TVTCOM_30020).
* L-Asparagine <=> L-Aspartate. L-Asparagine + H2O <=> L-Aspartate + Ammonia (R00485, EC 3.5.1.1). Catalysed by L-asparaginase: ansA (TVTCOM_35940).
* L-Asparagine <=> L-Aspartate. ATP + L-Aspartate + L-Glutamine + H2O <=> AMP + Diphosphate + L-Asparagine + L-Glutamate (R00578, EC 6.3.5.4). Catalysed by asparagine synthase (glutamine-hydrolysing): asnO (TVTCOM_06510).
* Ethanol <=> Acetaldehyde. Ethanol + NAD+ <=> Acetaldehyde + NADH + H+ (R00754, EC 1.1.1.1). Catalysed by acetaldehyde dehydrogenase / alcohol dehydrogenase: adhE_1, adhE_2, adhE_3.
* Maltose 6'-phosphate <=> D-Glucose 6-phosphate. H2O + Maltose 6'-phosphate <=> D-Glucose + D-Glucose 6-phosphate (R00838, EC 3.2.1.122). Catalysed by maltose-6'-phosphate glucosidase: malH.
* D-Sorbitol <=> D-Fructose. D-Sorbitol + NAD+ <=> D-Fructose + NADH + H+ (R00875, EC 1.1.1.14). Catalysed by L-iditol 2-dehydrogenase: gatD.
* D-Ribose <=> D-Ribose 5-phosphate. ATP + D-Ribose <=> ADP + D-Ribose 5-phosphate (R01051, EC 2.7.1.15). Catalysed by ribokinase: rbsK_2 (TVTCOM_30270).
* ADP-ribose <=> D-Ribose 5-phosphate. ADP-ribose + H2O <=> AMP + D-Ribose 5-phosphate (R01054, EC 3.6.1.13, 3.6.1.-). Catalysed by ADP-ribose diphosphatase: act (TVTCOM_28500).
* Butanal <=> Butanoyl-CoA. Butanal + CoA + NAD+ <=> Butanoyl-CoA + NADH + H+ (R01172, EC 1.2.1.10). Catalysed by acetaldehyde dehydrogenase / alcohol dehydrogenase: adhE_1, adhE_2, adhE_3.
* Butanoylphosphate <=> Butanoyl-CoA. Butanoyl-CoA + Orthophosphate <=> CoA + Butanoylphosphate (R01174, EC 2.3.1.19). Catalysed by phosphate butyryltransferase: pta_1 (TVTCOM_34570), pta_2 (TVTCOM_37920).
* D-Xylose <=> D-Xylulose (R01432, EC 5.3.1.5). Catalysed by xylose isomerase: xylA_1, xylA_2.
* Deoxycytidine <=> dCMP. dCMP + H2O <=> Deoxycytidine + Orthophosphate (R01664, EC 3.1.3.5). Catalysed by 5'/3'-nucleotidase: surE.
* Deoxycytidine <=> dCMP. ATP + Deoxycytidine <=> ADP + dCMP (R01666, EC 2.7.1.74). Catalysed by deoxyadenosine/deoxycytidine kinase: dck.
* Butanoylphosphate <=> Butanoic acid. ATP + Butanoic acid <=> ADP + Butanoylphosphate (R01688, EC 2.7.2.7). Catalysed by butyrate kinase: buk2_1 (TVTCOM_34590), buk2_2 (TVTCOM_37910).
* (R)-S-Lactoylglutathione <=> (R)-Lactate. (R)-S-Lactoylglutathione + H2O <=> Glutathione + (R)-Lactate (R01736, EC 3.1.2.6). Catalysed by hydroxyacylglutathione hydrolase: gloC (TVTCOM_35280).
* O-Acetyl-L-homoserine <=> L-Homoserine. Acetyl-CoA + L-Homoserine <=> CoA + O-Acetyl-L-homoserine (R01776, EC 2.3.1.31). Catalysed by homoserine O-succinyltransferase/O-acetyltransferase: metAA1.
* (S)-Lactaldehyde <=> Methylglyoxal. (S)-Lactaldehyde + NADP+ <=> Methylglyoxal + NADPH + H+ (R02260, EC 1.1.1.283). Catalysed by methylglyoxal/glyoxal reductase: yvgN (TVTCOM_12680).
* Nicotinamide-beta-riboside <=> Nicotinamide. Nicotinamide-beta-riboside + Orthophosphate <=> Nicotinamide + alpha-D-Ribose 1-phosphate (R02294, EC 2.4.2.1). Catalysed by purine-nucleoside phosphorylase: punA; purine-nucleoside phosphorylase: deoD.
* Nicotinamide-beta-riboside <=> Nicotinamide D-ribonucleotide. Nicotinamide D-ribonucleotide + H2O <=> Nicotinamide-beta-riboside + Orthophosphate (R02323, EC 3.1.3.5). Catalysed by 5'/3'-nucleotidase: surE.
* Nicotinamide D-ribonucleotide <=> NAD+. ATP + Nicotinamide D-ribonucleotide <=> Diphosphate + NAD+ (R00137, EC 2.7.7.18). Catalysed by nicotinate-nucleotide adenylyltransferase: nadD.
* Propane-1,2-diol <=> Propanal. Propane-1,2-diol <=> Propanal + H2O (R02376, EC 4.2.1.28). Catalysed by propanediol dehydratase medium subunit: pduD (TVTCOM_08490).
* Deoxycytidine <=> Deoxyuridine. Deoxycytidine + H2O <=> Deoxyuridine + Ammonia (R02485, EC 3.5.4.5). Catalysed by cytidine deaminase: cdd.
* Deoxyuridine <=> dUMP. ATP + Deoxyuridine <=> ADP + dUMP (R02099, EC 2.7.1.21). Catalysed by thymidine kinase: tdk.
* Deoxyuridine <=> dUMP. dUMP + H2O <=> Deoxyuridine + Orthophosphate (R02102, EC 3.1.3.5). Catalysed by 5'/3'-nucleotidase: surE.
* Deoxyuridine <=> Uracil. Deoxyuridine + Orthophosphate <=> Uracil + 2-Deoxy-D-ribose 1-phosphate (R02484, EC 2.4.2.2, 2.4.2.1). Catalysed by pyrimidine-nucleoside phosphorylase: pdp; purine-nucleoside phosphorylase: punA; purine-nucleoside phosphorylase: deoD.
* beta-D-Fructose 6-phosphate <=> alpha-D-Glucose 6-phosphate. alpha-D-Glucose 6-phosphate <=> beta-D-Fructose 6-phosphate (R02740, EC 5.3.1.9). Catalysed by glucose-6-phosphate isomerase: pgi.
* 2-Deoxy-D-ribose 1-phosphate <=> 2-Deoxy-D-ribose 5-phosphate (R02749, EC 5.4.2.7). Catalysed by phosphopentomutase: deoB.
* 2-Deoxy-D-ribose 5-phosphate <=> D-Glyceraldehyde 3-phosphate. 2-Deoxy-D-ribose 5-phosphate <=> D-Glyceraldehyde 3-phosphate + Acetaldehyde (R01066, EC 4.1.2.4). Catalysed by deoxyribose-phosphate aldolase: deoC (TVTCOM_10910).
* 2-Deoxy-D-ribose 5-phosphate <=> Deoxyribose. 2-Deoxy-D-ribose 5-phosphate + ADP <=> Deoxyribose + ATP (R02750, EC 2.7.1.15). Catalysed by ribokinase: rbsK_2.
* UDP-N-acetylmuramoyl-L-alanine <=> UDP-N-acetylmuramoyl-L-alanyl-D-glutamate. ATP + UDP-N-acetylmuramoyl-L-alanine + D-Glutamate <=> ADP + Orthophosphate + UDP-N-acetylmuramoyl-L-alanyl-D-glutamate (R02783, EC 6.3.2.9). Catalysed by UDP-N-acetylmuramoylalanine--D-glutamate ligase: murD (TVTCOM_29640).
* UDP-N-acetylmuramoyl-L-alanyl-gamma-D-glutamyl-L-lysine <=> UDPMurNAc(oyl-L-Ala-D-gamma-Glu-L-Lys-D-Ala-D-Ala). ATP + UDP-N-acetylmuramoyl-L-alanyl-gamma-D-glutamyl-L-lysine + D-Alanyl-D-alanine <=> ADP + Orthophosphate + UDPMurNAc(oyl-L-Ala-D-gamma-Glu-L-Lys-D-Ala-D-Ala) (R04573, EC 6.3.2.10). Catalysed by UDP-N-acetylmuramoyl-tripeptide--D-alanyl-D-alanine ligase: murF.
* UDPMurNAc(oyl-L-Ala-D-gamma-Glu-L-Lys-D-Ala-D-Ala) <=> MurAc(oyl-L-Ala-D-gamma-Glu-L-Lys-D-Ala-D-Ala)-diphospho-undecaprenol. UDPMurNAc(oyl-L-Ala-D-gamma-Glu-L-Lys-D-Ala-D-Ala) + di-trans,poly-cis-Undecaprenyl phosphate <=> UMP + MurAc(oyl-L-Ala-D-gamma-Glu-L-Lys-D-Ala-D-Ala)-diphospho-undecaprenol (R05629, EC 2.7.8.13). Catalysed by phospho-N-acetylmuramoyl-pentapeptide-transferase: mraY.
* MurAc(oyl-L-Ala-D-gamma-Glu-L-Lys-D-Ala-D-Ala)-diphospho-undecaprenol <=> Undecaprenyl-diphospho-N-acetylmuramoyl-(N-acetylglucosamine)-L-alanyl-gamma-D-glutamyl-L-lysyl-D-alanyl-D-alanine. MurAc(oyl-L-Ala-D-gamma-Glu-L-Lys-D-Ala-D-Ala)-diphospho-undecaprenol + UDP-N-acetyl-alpha-D-glucosamine <=> Undecaprenyl-diphospho-N-acetylmuramoyl-(N-acetylglucosamine)-L-alanyl-gamma-D-glutamyl-L-lysyl-D-alanyl-D-alanine + UDP (R05662, EC 2.4.1.227). Catalysed by UDP-N-acetylglucosamine--N-acetylmuramyl-(pentapeptide) pyrophosphoryl-undecaprenol N-acetylglucosamine transferase: murG.
* Pantetheine <=> Pantetheine 4'-phosphate. ATP + Pantetheine <=> ADP + Pantetheine 4'-phosphate (R02971, EC 2.7.1.33). Catalysed by type III pantothenate kinase: coaX.
* 3-Mercaptolactate <=> Mercaptopyruvate. 3-Mercaptolactate + NAD+ <=> Mercaptopyruvate + NADH + H+ (R03104, EC 1.1.1.27). Catalysed by L-lactate dehydrogenase: ldh1, ldh.
* 3'-AMP <=> Adenosine. 3'-AMP + H2O <=> Adenosine + Orthophosphate (R01562, EC 3.1.3.6). Catalysed by 5'/3'-nucleotidase: surE.
* 3'-UMP <=> Uridine. 3'-UMP + H2O <=> Uridine + Orthophosphate (R01877, EC 3.1.3.6). Catalysed by 5'/3'-nucleotidase: surE.
* Carbamate <=> Carbamoyl phosphate. ATP + Carbamate <=> ADP + Carbamoyl phosphate (R01395, EC 6.3.5.5). Catalysed by carbamoyl-phosphate synthase large subunit: carB; carbamoyl-phosphate synthase small subunit: carA.
* D-Allose 6-phosphate <=> D-Allulose 6-phosphate (R09030, EC 5.3.1.6). Catalysed by ribose 5-phosphate isomerase B: ywlF.
* Selenophosphoric acid <=> L-Selenocysteinyl-tRNA(Sec). L-Seryl-tRNA(Sec) + Selenophosphoric acid <=> L-Selenocysteinyl-tRNA(Sec) + Orthophosphate (R08219, EC 2.9.1.1). Catalysed by L-seryl-tRNA(Ser) seleniumtransferase: selA (TVTCOM_39410).
* Glutaminyl-tRNA <=> L-Glutamine. ATP + L-Glutamine + tRNA(Gln) <=> AMP + Diphosphate + Glutaminyl-tRNA (R03652, EC 6.1.1.18). Catalysed by glutaminyl-tRNA synthetase: glnS (TVTCOM_20150).
* Glutaminyl-tRNA <=> L-Glutamyl-tRNA(Gln). Glutaminyl-tRNA + L-Glutamate + Orthophosphate + ADP <=> L-Glutamyl-tRNA(Gln) + L-Glutamine + ATP + H2O (R03905, EC 6.3.5.7). Catalysed by aspartyl-tRNA(Asn)/glutamyl-tRNA(Gln) amidotransferase subunit B: gatB_1 (TVTCOM_24810); aspartyl-tRNA(Asn)/glutamyl-tRNA(Gln) amidotransferase subunit C: gatC_1 (TVTCOM_24830).
* L-Glutamyl-tRNA(Gln) <=> L-Glutamate. ATP + L-Glutamate + tRNA(Gln) <=> AMP + Diphosphate + L-Glutamyl-tRNA(Gln) (R03651, EC 6.1.1.24). Catalysed by nondiscriminating glutamyl-tRNA synthetase: gltX.
* 3'-CMP <=> Cytidine. 3'-CMP + H2O <=> Cytidine + Orthophosphate (R02370, EC 3.1.3.6). Catalysed by 5'/3'-nucleotidase: surE.
* O-1-Alk-1-enyl-2-acyl-sn-glycero-3-phosphoethanolamine <=> 1-Alkenyl-2-acylglycerol. O-1-Alk-1-enyl-2-acyl-sn-glycero-3-phosphoethanolamine + H2O <=> 1-Alkenyl-2-acylglycerol + Ethanolamine phosphate (R07381, EC 3.1.4.3). Catalysed by phospholipase C: TVTCOM_35770.
* Selenohomocysteine <=> L-Selenomethionine. Selenohomocysteine + 5-Methyltetrahydropteroyltri-L-glutamate <=> L-Selenomethionine + Tetrahydropteroyltri-L-glutamate (R09365, EC 2.1.1.13). Catalysed by 5-methyltetrahydrofolate--homocysteine methyltransferase: metH_4.
* Guanosine 3'-phosphate <=> Guanosine. Guanosine 3'-phosphate + H2O <=> Guanosine + Orthophosphate (R02148, EC 3.1.3.6). Catalysed by 5'/3'-nucleotidase: surE.
* trans-3-Chloroallyl aldehyde <=> trans-3-Chloro-2-propene-1-ol. trans-3-Chloro-2-propene-1-ol + NAD+ <=> trans-3-Chloroallyl aldehyde + NADH + H+ (R05233, EC 1.1.1.1). Catalysed by acetaldehyde dehydrogenase / alcohol dehydrogenase: adhE_1, adhE_2, adhE_3.
* cis-3-Chloroallyl aldehyde <=> cis-3-Chloro-2-propene-1-ol. cis-3-Chloro-2-propene-1-ol + NAD+ <=> cis-3-Chloroallyl aldehyde + NADH + H+ (R05234, EC 1.1.1.1). Catalysed by acetaldehyde dehydrogenase / alcohol dehydrogenase: adhE_1, adhE_2, adhE_3.
* Chloroacetic acid <=> Glycolate. Chloroacetic acid + H2O <=> Glycolate + Hydrochloric acid (R05287, EC 3.8.1.2). Catalysed by 2-haloacid dehalogenase: yjjG (TVTCOM_16550).
* Cobalt-precorrin 3 <=> Cobalt-precorrin 4. Cobalt-precorrin 3 + S-Adenosyl-L-methionine <=> Cobalt-precorrin 4 + S-Adenosyl-L-homocysteine (R05809, EC 2.1.1.131). Catalysed by precorrin-3B C17-methyltransferase / cobalt-factor III methyltransferase: cbiH.
* D-Sorbitol <=> Sorbitol 6-phosphate. Protein N(pi)-phospho-L-histidine + D-Sorbitol <=> Protein histidine + Sorbitol 6-phosphate (R05820, EC 2.7.1.198). Catalysed by glucitol/sorbitol PTS system EIIA component: srlB (TVTCOM_30700); glucitol/sorbitol PTS system EIIB component: srlE (TVTCOM_30710); glucitol/sorbitol PTS system EIIC component: srlA (TVTCOM_30720).
* L-Allothreonine <=> Glycine. L-Allothreonine <=> Glycine + Acetaldehyde (R06171, EC 4.1.2.48). Catalysed by threonine aldolase: ltaE.
* (R)-Lipoate <=> Lipoyl-AMP. ATP + (R)-Lipoate <=> Diphosphate + Lipoyl-AMP (R07770, EC 6.3.1.20). Catalysed by lipoate---protein ligase: lplJ_1, lplJ_2.
* Linamarin <=> Acetone cyanohydrin. Linamarin + H2O <=> Acetone cyanohydrin + beta-D-Glucose (R10040, EC 3.2.1.21). Catalysed by beta-glucosidase: bglB.
* (S)-2-Aminobutanoate <=> 2-Oxobutanoate. (S)-2-Aminobutanoate + 2-Oxoglutarate <=> 2-Oxobutanoate + L-Glutamate (R10991, EC 2.6.1.42). Catalysed by branched-chain amino acid aminotransferase: ilvE.
* (R)-Lipoate <=> Enzyme N6-(lipoyl)lysine. ATP + (R)-Lipoate + [Lipoyl-carrier protein]-L-lysine <=> Protein N6-(lipoyl)lysine + AMP + Diphosphate (R11143, EC 6.3.1.20). Catalysed by lipoate---protein ligase: lplJ_1, lplJ_2.
* Acyl-[acyl-carrier protein] <=> Acyl phosphate. Acyl-[acyl-carrier protein] + Orthophosphate <=> Acyl phosphate + Acyl-carrier protein (R12240, EC 2.3.1.274). Catalysed by phosphate acyltransferase: plsX (TVTCOM_28800).
* (R)-Lipoate <=> Lipoylprotein. ATP + (R)-Lipoate + Glycine cleavage system H <=> Lipoylprotein + AMP + Diphosphate (R12433, EC 6.3.1.20). Catalysed by lipoate---protein ligase: lplJ_1, lplJ_2.
* Dihydrolipoate <=> Dihydrolipoyl-AMP. ATP + Dihydrolipoate <=> Dihydrolipoyl-AMP + Diphosphate (R12434). Catalysed by lipoate---protein ligase: lplJ_1, lplJ_2.
* Daidzin <=> Daidzein. Daidzin + H2O <=> Daidzein + beta-D-Glucose (R13051, EC 3.2.1.21). Catalysed by beta-glucosidase: bglB.
* Acyl-[acyl-carrier protein] + Malonyl-[acyl-carrier protein] <=> 3-Oxoacyl-[acyl-carrier protein] + CO2 + Acyl-carrier protein (R02768, EC 2.3.1.179). Catalysed by 3-oxoacyl-[acyl-carrier-protein] synthase II: fabF.

Other genes on the map
* atpB (TVTCOM_02400): F-type H+-transporting ATPase subunit a [K02108]
* atpF (TVTCOM_02420): F-type H+-transporting ATPase subunit b [K02109]
* atpE (TVTCOM_02410): F-type H+-transporting ATPase subunit c [K02110]
* atpA (TVTCOM_02440): F-type H+/Na+-transporting ATPase subunit alpha [K02111; EC 7.1.2.2, 7.2.2.1]
* atpD (TVTCOM_02460): F-type H+/Na+-transporting ATPase subunit beta [K02112; EC 7.1.2.2, 7.2.2.1]
* atpH (TVTCOM_02430): F-type H+-transporting ATPase subunit delta [K02113]
* atpC (TVTCOM_02470): F-type H+-transporting ATPase subunit epsilon [K02114]
* atpG (TVTCOM_02450): F-type H+-transporting ATPase subunit gamma [K02115]
* mtgA (TVTCOM_35800): penicillin-binding protein 1A [K05366; EC 2.4.99.28, 3.4.16.4]
* spoVD_1 (TVTCOM_28410): penicillin-binding protein 2 [K05515; EC 3.4.16.4]
* mrdA (TVTCOM_32210): penicillin-binding protein 2 [K05515; EC 3.4.16.4]
* dacF_2 (TVTCOM_27270): serine-type D-Ala-D-Ala carboxypeptidase (penicillin-binding protein 5/6) [K07258; EC 3.4.16.4]
* dacF_3 (TVTCOM_31930): serine-type D-Ala-D-Ala carboxypeptidase (penicillin-binding protein 5/6) [K07258; EC 3.4.16.4]
* spoVD_2 (TVTCOM_29670): stage V sporulation protein D (sporulation-specific penicillin-binding protein) [K08384]

Modules complete in this genome
* Lysine biosynthesis, DAP aminotransferase pathway, aspartate => lysine (M00527)
* Cysteine biosynthesis, serine => cysteine (M00021)
* Polyamine biosynthesis, arginine => agmatine => putrescine => spermidine (M00133)
* C1-unit interconversion, prokaryotes (M00140)
* Histidine degradation, histidine => N-formiminoglutamate => glutamate (M00045)
* Glycolysis, core module involving three-carbon compounds (M00002)
* PRPP biosynthesis, ribose-5P => PRPP (M00005)
* Glycolysis (Embden-Meyerhof pathway), glucose => pyruvate (M00001)
* NAD biosynthesis, aspartate => quinolinate => NAD (M00115)
* Reductive acetyl-CoA pathway (Wood-Ljungdahl pathway) (M00377)
* Pentose phosphate pathway, non-oxidative phase, fructose-6P => ribose-5P (M00007)
* Threonine biosynthesis, aspartate => homoserine => threonine (M00018)
* Coenzyme A biosynthesis, pantothenate => CoA (M00120)
* UDP-Glc biosynthesis, Glc => UDP-Glc (M00549)
* Isoleucine biosynthesis, threonine => 2-oxobutanoate => isoleucine (M00570)
* F-type ATPase, prokaryotes and chloroplasts (M00157)
* Phosphate acetyltransferase-acetate kinase pathway, acetyl-CoA => acetate (M00579)
* Fatty acid biosynthesis, elongation (M00083)
* Arginine biosynthesis, ornithine => arginine (M00844)
* Glycogen biosynthesis, glucose-1P => glycogen/starch (M00854)
* UDP-GlcNAc biosynthesis, prokaryotes, Fru-6P => UDP-GlcNAc (M00909)
* Pyridoxal phosphate biosynthesis, R5P + glyceraldehyde-3P + glutamine => pyridoxal-P (M00916)
* Thiamine salvage pathway, HMP/HET => TMP (M00899)
* UDP-MurNAc biosynthesis, Fru-6P => UDP-MurNAc (M00995)
* UDP-ManNAcA biosynthesis, UDP-GlcNAc => UDP-ManNAcA (M01014)
* Sulfur reduction, sulfur => sulfide (M00986)
